One subsystem of SRR9222331.asm1 (Gibbons-Lab/2021_microbiome_course_data), a genome-scale metabolic model of an organism or community that the file does not name: 180 reactions and 120 genes (part 2 of 2).
The model file names no subsystems; reactions are grouped by the subsystem or pathway that their identifiers have in BiGG, VMH, KEGG or MetaCyc, so a group may be only a fragment of its pathway.

94. Nitrogen exchange, diffusion (periplasm)
   Nitrogen [periplasm] ⇌ Nitrogen [cytosol]

95. Ammonia transport out via proton antiport
   H+ [periplasm] + Ammonium [cytosol] → H+ [cytosol] + Ammonium [periplasm]
   Genes: k79_108_31

96. NMN permease (periplasm)
   NMN [periplasm] → NMN [cytosol]
   Genes: k79_129_2

97. Nitrate transport via ABC system (periplasm), EC 3.6.3.26
   ATP [cytosol] + H2O [cytosol] + Nitrate [periplasm] → ADP [cytosol] + H+ [cytosol] + Nitrate [cytosol] + Phosphate [cytosol]
   Genes: k79_45_7 or k79_64_8 or (k79_45_7 and k79_45_8) or (k79_45_7 and k79_64_8) or (k79_45_7 and k79_45_8 and k79_64_8)

98. Ornithine transport via ABC system (periplasm), EC 3.6.3.21
   ATP [cytosol] + H2O [cytosol] + Ornithine [periplasm] → ADP [cytosol] + H+ [cytosol] + Ornithine [cytosol] + Phosphate [cytosol]
   Genes: k79_78_29 or k79_89_10 or (k79_1_22 and k79_89_10) or (k79_4_5 and k79_89_10) or (k79_1_20 and k79_41_9 and k79_89_10)

99. Phosphatidate transport via ABC system (n-C12:0, periplasm)
   ATP [cytosol] + H2O [cytosol] + 1,2-didodecanoyl-sn-glycerol 3-phosphate [cytosol] → ADP [cytosol] + H+ [cytosol] + 1,2-didodecanoyl-sn-glycerol 3-phosphate [periplasm] + Phosphate [cytosol]
   Genes: k79_43_11

100. Phosphatidate transport via ABC system (n-C14:0, periplasm)
   ATP [cytosol] + H2O [cytosol] + 1,2-ditetradecanoyl-sn-glycerol 3-phosphate [cytosol] → ADP [cytosol] + H+ [cytosol] + 1,2-ditetradecanoyl-sn-glycerol 3-phosphate [periplasm] + Phosphate [cytosol]
   Genes: k79_43_11

101. Phosphatidate transport via ABC system (n-C14:1, periplasm)
   ATP [cytosol] + H2O [cytosol] + 1,2-ditetradec-7-enoyl-sn-glycerol 3-phosphate [cytosol] → ADP [cytosol] + H+ [cytosol] + 1,2-ditetradec-7-enoyl-sn-glycerol 3-phosphate [periplasm] + Phosphate [cytosol]
   Genes: k79_43_11

102. Phosphatidate transport via ABC system (n-C16:0, periplasm)
   ATP [cytosol] + H2O [cytosol] + 1,2-dihexadecanoyl-sn-glycerol 3-phosphate [cytosol] → ADP [cytosol] + H+ [cytosol] + 1,2-dihexadecanoyl-sn-glycerol 3-phosphate [periplasm] + Phosphate [cytosol]
   Genes: k79_43_11

103. Phosphatidate transport via ABC system (n-C16:1, periplasm)
   ATP [cytosol] + H2O [cytosol] + 1,2-dihexadec-9-enoyl-sn-glycerol 3-phosphate [cytosol] → ADP [cytosol] + H+ [cytosol] + 1,2-dihexadec-9-enoyl-sn-glycerol 3-phosphate [periplasm] + Phosphate [cytosol]
   Genes: k79_43_11

104. Phosphatidate transport via ABC system (n-C18:0, periplasm)
   ATP [cytosol] + H2O [cytosol] + 1,2-dioctadecanoyl-sn-glycerol 3-phosphate [cytosol] → ADP [cytosol] + H+ [cytosol] + 1,2-dioctadecanoyl-sn-glycerol 3-phosphate [periplasm] + Phosphate [cytosol]
   Genes: k79_43_11

105. Phosphatidate transport via ABC system (n-C18:1, periplasm)
   ATP [cytosol] + H2O [cytosol] + 1,2-dioctadec-11-enoyl-sn-glycerol 3-phosphate [cytosol] → ADP [cytosol] + H+ [cytosol] + 1,2-dioctadec-11-enoyl-sn-glycerol 3-phosphate [periplasm] + Phosphate [cytosol]
   Genes: k79_43_11

106. Phosphatidylethanolamine transport via ABC system (n-C12:0, periplasm)
   ATP [cytosol] + H2O [cytosol] + Phosphatidylethanolamine (didodecanoyl, n-C12:0) [cytosol] → ADP [cytosol] + H+ [cytosol] + Phosphatidylethanolamine (didodecanoyl, n-C12:0) [periplasm] + Phosphate [cytosol]
   Genes: k79_43_11

107. Phosphatidylethanolamine transport via ABC system (n-C14:1, periplasm)
   ATP [cytosol] + H2O [cytosol] + Phosphatidylethanolamine (ditetradec-7-enoyl, n-C14:1) [cytosol] → ADP [cytosol] + H+ [cytosol] + Phosphatidylethanolamine (ditetradec-7-enoyl, n-C14:1) [periplasm] + Phosphate [cytosol]
   Genes: k79_43_11

108. Phosphatidylethanolamine transport via ABC system (n-C16:1, periplasm)
   ATP [cytosol] + H2O [cytosol] + Phosphatidylethanolamine (dihexadec-9enoyl, n-C16:1) [cytosol] → ADP [cytosol] + H+ [cytosol] + Phosphatidylethanolamine (dihexadec-9enoyl, n-C16:1) [periplasm] + Phosphate [cytosol]
   Genes: k79_43_11

109. Phosphatidylglycerol transport via ABC system (n-C12:0, periplasm)
   ATP [cytosol] + H2O [cytosol] + Phosphatidylglycerol (didodecanoyl, n-C12:0) [cytosol] → ADP [cytosol] + H+ [cytosol] + Phosphatidylglycerol (didodecanoyl, n-C12:0) [periplasm] + Phosphate [cytosol]
   Genes: k79_43_11

110. Phosphatidylglycerol transport via ABC system (n-C14:0, periplasm)
   ATP [cytosol] + H2O [cytosol] + Phosphatidylglycerol (ditetradecanoyl, n-C14:0) [cytosol] → ADP [cytosol] + H+ [cytosol] + Phosphatidylglycerol (ditetradecanoyl, n-C14:0) [periplasm] + Phosphate [cytosol]
   Genes: k79_43_11

111. Phosphatidylglycerol transport via ABC system (n-C14:1, periplasm)
   ATP [cytosol] + H2O [cytosol] + Phosphatidylglycerol (ditetradec-7-enoyl, n-C14:1) [cytosol] → ADP [cytosol] + H+ [cytosol] + Phosphatidylglycerol (ditetradec-7-enoyl, n-C14:1) [periplasm] + Phosphate [cytosol]
   Genes: k79_43_11

112. Phosphatidylglycerol transport via ABC system (n-C16:0, periplasm)
   ATP [cytosol] + H2O [cytosol] + Phosphatidylglycerol (dihexadecanoyl, n-C16:0) [cytosol] → ADP [cytosol] + H+ [cytosol] + Phosphatidylglycerol (dihexadecanoyl, n-C16:0) [periplasm] + Phosphate [cytosol]
   Genes: k79_43_11

113. Phosphatidylglycerol transport via ABC system (n-C16:1, periplasm)
   ATP [cytosol] + H2O [cytosol] + Phosphatidylglycerol (dihexadec-9-enoyl, n-C16:1) [cytosol] → ADP [cytosol] + H+ [cytosol] + Phosphatidylglycerol (dihexadec-9-enoyl, n-C16:1) [periplasm] + Phosphate [cytosol]
   Genes: k79_43_11

114. Phosphatidylglycerol transport via ABC system (n-C18:0, periplasm)
   ATP [cytosol] + H2O [cytosol] + Phosphatidylglycerol (dioctadecanoyl, n-C18:0) [cytosol] → ADP [cytosol] + H+ [cytosol] + Phosphatidylglycerol (dioctadecanoyl, n-C18:0) [periplasm] + Phosphate [cytosol]
   Genes: k79_43_11

115. Phosphatidylglycerol transport via ABC system (n-C18:1, periplasm)
   ATP [cytosol] + H2O [cytosol] + Phosphatidylglycerol (dioctadec-11-enoyl, n-C18:1) [cytosol] → ADP [cytosol] + H+ [cytosol] + Phosphatidylglycerol (dioctadec-11-enoyl, n-C18:1) [periplasm] + Phosphate [cytosol]
   Genes: k79_43_11

116. Phosphatidylglycerophosphate transport via ABC system (n-C12:0, periplasm)
   ATP [cytosol] + H2O [cytosol] + Phosphatidylglycerophosphate (didodecanoyl, n-C12:0) [cytosol] → ADP [cytosol] + H+ [cytosol] + Phosphatidylglycerophosphate (didodecanoyl, n-C12:0) [periplasm] + Phosphate [cytosol]
   Genes: k79_43_11

117. Phosphatidylglycerophosphate transport via ABC system (n-C14:0, periplasm)
   ATP [cytosol] + H2O [cytosol] + Phosphatidylglycerophosphate (ditetradecanoyl, n-C14:0) [cytosol] → ADP [cytosol] + H+ [cytosol] + Phosphatidylglycerophosphate (ditetradecanoyl, n-C14:0) [periplasm] + Phosphate [cytosol]
   Genes: k79_43_11

118. Phosphatidylglycerophosphate transport via ABC system (n-C14:1, periplasm)
   ATP [cytosol] + H2O [cytosol] + Phosphatidylglycerophosphate (ditetradec-7-enoyl, n-C14:1) [cytosol] → ADP [cytosol] + H+ [cytosol] + Phosphatidylglycerophosphate (ditetradec-7-enoyl, n-C14:1) [periplasm] + Phosphate [cytosol]
   Genes: k79_43_11

119. Phosphatidylglycerophosphate transport via ABC system (n-C16:0, periplasm)
   ATP [cytosol] + H2O [cytosol] + Phosphatidylglycerophosphate (dihexadecanoyl, n-C16:0) [cytosol] → ADP [cytosol] + H+ [cytosol] + Phosphatidylglycerophosphate (dihexadecanoyl, n-C16:0) [periplasm] + Phosphate [cytosol]
   Genes: k79_43_11

120. Phosphatidylglycerophosphate transport via ABC system (n-C16:1, periplasm)
   ATP [cytosol] + H2O [cytosol] + Phosphatidylglycerophosphate (dihexadec-9-enoyl, n-C16:1) [cytosol] → ADP [cytosol] + H+ [cytosol] + Phosphatidylglycerophosphate (dihexadec-9-enoyl, n-C16:1) [periplasm] + Phosphate [cytosol]
   Genes: k79_43_11

121. Phosphatidylglycerophosphate transport via ABC system (n-C18:0, periplasm)
   ATP [cytosol] + H2O [cytosol] + Phosphatidylglycerophosphate (dioctadecanoyl, n-C18:0) [cytosol] → ADP [cytosol] + H+ [cytosol] + Phosphatidylglycerophosphate (dioctadecanoyl, n-C18:0) [periplasm] + Phosphate [cytosol]
   Genes: k79_43_11

122. Phosphatidylglycerophosphate transport via ABC system (n-C18:1, periplasm)
   ATP [cytosol] + H2O [cytosol] + Phosphatidylglycerophosphate (dioctadec-11-enoyl, n-C18:1) [cytosol] → ADP [cytosol] + H+ [cytosol] + Phosphatidylglycerophosphate (dioctadec-11-enoyl, n-C18:1) [periplasm] + Phosphate [cytosol]
   Genes: k79_43_11

123. Phosphate transport in via three Na+ symporter (periplasm)
   3 Sodium [periplasm] + Phosphate [periplasm] → 3 Sodium [cytosol] + Phosphate [cytosol]
   Genes: k79_40_33

124. L-Prolinylglycine (Pro-Gly) transport via ABC system (periplasm)
   ATP [cytosol] + H2O [cytosol] + L-Prolinylglycine [periplasm] → ADP [cytosol] + H+ [cytosol] + Phosphate [cytosol] + L-Prolinylglycine [cytosol]
   Genes: (k79_74_17 and k79_74_18 and k79_74_19 and k79_74_20) or (k79_119_10 and k79_74_17 and k79_74_18 and k79_74_19 and k79_74_20) or (k79_14_12 and k79_74_17 and k79_74_18 and k79_74_19 and k79_74_20) or (k79_74_17 and k79_74_18 and k79_74_19 and k79_74_20 and k79_74_21)

125. L-proline transport via ABC system (periplasm)
   ATP [cytosol] + H2O [cytosol] + L-Proline [periplasm] → ADP [cytosol] + H+ [cytosol] + Phosphate [cytosol] + L-Proline [cytosol]
   Genes: k79_121_69 or k79_129_31 or k79_129_44 or k79_64_8 or (k79_4_6 and k79_89_11)

126. Pseudouridine transport via permease
   Pseudouridine [periplasm] → Pseudouridine [cytosol]
   Genes: k79_27_19

127. Putrescine transport via ABC system (periplasm), EC 3.6.3.31
   ATP [cytosol] + H2O [cytosol] + Putrescine [periplasm] → ADP [cytosol] + H+ [cytosol] + Phosphate [cytosol] + Putrescine [cytosol]
   Genes: k79_106_7 or k79_106_9 or (k79_106_7 and k79_121_99) or (k79_106_7 and k79_106_8 and k79_106_9) or (k79_106_8 and k79_121_98 and k79_74_64) or (k79_106_10 and k79_106_7 and k79_106_8 and k79_106_9) or (k79_106_7 and k79_106_8 and k79_106_9 and k79_121_96)

128. D-ribose transport via ABC system (periplasm), EC 3.6.3.17
   ATP [cytosol] + H2O [cytosol] + D-Ribose [periplasm] → ADP [cytosol] + H+ [cytosol] + Phosphate [cytosol] + D-Ribose [cytosol]
   Genes: k79_64_35 or k79_7_80

129. Salmochelin S4 transport via ABC system periplasm
   ATP [cytosol] + H2O [cytosol] + Salmochelin-S4 [cytosol] → ADP [cytosol] + H+ [cytosol] + Phosphate [cytosol] + Salmochelin-S4 [periplasm]
   Genes: k79_111_16 or k79_43_11

130. Sulfite transport via ABC system (periplasm)
   ATP [cytosol] + H2O [cytosol] + Sulfite [periplasm] → ADP [cytosol] + H+ [cytosol] + Phosphate [cytosol] + Sulfite [cytosol]
   Genes: k79_74_64 or (k79_45_7 and k79_62_63)

131. Sucrose transport via PEP:Pyr  (periplasm)
   Phosphoenolpyruvate [cytosol] + Sucrose [periplasm] → Pyruvate [cytosol] + Sucrose 6-phosphate [cytosol]
   Genes: k79_78_46 or (k79_74_72 and k79_74_74) or (k79_49_37 and k79_74_72 and k79_74_74)

132. D Tagatose transport via PEPPyr PTS periplasm
   Phosphoenolpyruvate [cytosol] + D-Tagatose [periplasm] → Pyruvate [cytosol] + D-Tagatose-1-phosphate [cytosol]
   Genes: k79_121_30 and k79_74_72

133. Thymidine transport in via proton symport (periplasm)
   H+ [periplasm] + Thymidine [periplasm] → H+ [cytosol] + Thymidine [cytosol]
   Genes: k79_27_19

134. L-threonine transport via ABC system (periplasm)
   ATP [cytosol] + H2O [cytosol] + L-Threonine [periplasm] → ADP [cytosol] + H+ [cytosol] + Phosphate [cytosol] + L-Threonine [cytosol]
   Genes: k79_106_67 or k79_111_21 or k79_121_69

135. Trinitrotoluene transport via diffusion  periplasm to cytosol  irreversible
   2 4 6 Trinitrotoluene [periplasm] → 2 4 6 Trinitrotoluene [cytosol]

136. Trehalose transport via PEP:Pyr PTS (periplasm), EC 2.7.1.69
   Phosphoenolpyruvate [cytosol] + Trehalose [periplasm] → Pyruvate [cytosol] + Alpha,alpha'-Trehalose 6-phosphate [cytosol]
   Genes: (k79_121_58 and k79_74_74) or (k79_74_72 and k79_74_74) or (k79_121_58 and k79_74_72 and k79_74_74)

137. Uric acid transporter
   H+ [periplasm] + Urate [periplasm] → H+ [cytosol] + Urate [cytosol]
   Genes: k79_108_5

138. Uracil transport in via proton symport (periplasm)
   H+ [periplasm] + Uracil [periplasm] → H+ [cytosol] + Uracil [cytosol]
   Genes: k79_108_5 or k79_45_41

139. Urea transport via facilitate diffusion (periplasm)
   Urea [periplasm] ⇌ Urea [cytosol]

140. Xanthine transport in via proton symport (periplasm)
   H+ [periplasm] + Xanthine [periplasm] → H+ [cytosol] + Xanthine [cytosol]
   Genes: k79_108_5 or k79_45_41

141. D-xylose transport via ABC system (periplasm)
   ATP [cytosol] + H2O [cytosol] + D-Xylose [periplasm] → ADP [cytosol] + H+ [cytosol] + Phosphate [cytosol] + D-Xylose [cytosol]
   Genes: k79_7_80

142. D-xylose transport in via proton symport (periplasm)
   H+ [periplasm] + D-Xylose [periplasm] → H+ [cytosol] + D-Xylose [cytosol]
   Genes: k79_117_50

143. Cadmium (Cd+2) transport out via proton antiport (periplasm)
   Cadmium [cytosol] + H+ [periplasm] + Potassium [periplasm] → Cadmium [periplasm] + H+ [cytosol] + Potassium [cytosol]
   Genes: k79_27_7

144. Ammonium transport out via K+ antiport (periplasm)
   Potassium [cytosol] + Ammonium [periplasm] → Potassium [periplasm] + Ammonium [cytosol]
   Genes: k79_111_26

145. Cobalt transport out via proton antiporter (periplasm)
   Co2+ [cytosol] + H+ [periplasm] + Potassium [periplasm] → Co2+ [periplasm] + H+ [cytosol] + Potassium [cytosol]
   Genes: k79_27_7

146. Iron(II) transport out via antiport (periplasm)
   Fe2+ [cytosol] + H+ [periplasm] + Potassium [periplasm] → Fe2+ [periplasm] + H+ [cytosol] + Potassium [cytosol]
   Genes: k79_27_7

147. Iron (II) transport via ABC system (GTP) (periplasm)
   Fe2+ [periplasm] + GTP [cytosol] + H2O [cytosol] → Fe2+ [cytosol] + GDP [cytosol] + H+ [cytosol] + Phosphate [cytosol]
   Genes: k79_34_1 or k79_47_14

148. Nickel transport out via antiport (periplasm)
   H+ [periplasm] + Potassium [periplasm] + Nickel [cytosol] → H+ [cytosol] + Potassium [cytosol] + Nickel [periplasm]
   Genes: k79_27_7

149. Zinc transport out via antiport (periplasm)
   H+ [periplasm] + Potassium [periplasm] + Zinc [cytosol] → H+ [cytosol] + Potassium [cytosol] + Zinc [periplasm]
   Genes: k79_27_7

150. D-carnitine transport via ABC system (periplasm)
   ATP [cytosol] + D-Carnitine [periplasm] + H2O [cytosol] → ADP [cytosol] + D-Carnitine [cytosol] + H+ [cytosol] + Phosphate [cytosol]
   Genes: k79_121_69 or k79_129_44

151. L-carnitine/D-carnitine antiporter (periplasm)
   D-Carnitine [cytosol] + L-Carnitine [periplasm] → D-Carnitine [periplasm] + L-Carnitine [cytosol]

152. Chromate transport via ABC system (periplasm)
   ATP [cytosol] + Chromate [periplasm] + H2O [cytosol] → ADP [cytosol] + Chromate [cytosol] + H+ [cytosol] + Phosphate [cytosol]
   Genes: k79_74_64 or (k79_45_7 and k79_62_63)

153. Chromate transport out via proton antiport (cytoplasm to periplasm)
   Chromate [cytosol] + H+ [periplasm] → Chromate [periplasm] + H+ [cytosol]
   Genes: k79_131_30

154. L-cysteine export via ABC system (cytoplasm to periplasm), EC 3.6.3.21
   ATP [cytosol] + L-Cysteine [cytosol] + H2O [cytosol] → ADP [cytosol] + L-Cysteine [periplasm] + H+ [cytosol] + Phosphate [cytosol]
   Genes: (k79_111_112 and k79_62_13) or (k79_111_15 and k79_62_13) or (k79_43_10 and k79_62_13)

155. L-cysteine uptake via ABC system (periplasm), EC 3.6.3.21
   ATP [cytosol] + L-Cysteine [periplasm] + H2O [cytosol] → ADP [cytosol] + L-Cysteine [cytosol] + H+ [cytosol] + Phosphate [cytosol]
   Genes: (k79_1_20 and k79_41_10 and k79_41_9) or (k79_1_20 and k79_41_9 and k79_4_6)

156. Formate transport via proton symport (uptake only, periplasm)
   Formate [periplasm] + H+ [periplasm] → Formate [cytosol] + H+ [cytosol]
   Genes: k79_101_23

157. Formate transport via diffusion (cytoplasm to periplasm)
   Formate [cytosol] → Formate [periplasm]
   Genes: k79_101_23

158. Glycine betaine transport via ABC system (periplasm)
   ATP [cytosol] + Glycine betaine [periplasm] + H2O [cytosol] → ADP [cytosol] + Glycine betaine [cytosol] + H+ [cytosol] + Phosphate [cytosol]
   Genes: k79_129_44 or k79_27_16 or k79_44_5 or k79_64_8 or (k79_108_50 and k79_76_12)

159. Glycine betaine transport via proton antiport (periplasm)
   Glycine betaine [cytosol] + H+ [periplasm] → Glycine betaine [periplasm] + H+ [cytosol]

160. Glycine transport in via sodium symport (periplasm)
   Glycine [periplasm] + Sodium [periplasm] → Glycine [cytosol] + Sodium [cytosol]
   Genes: k79_10_26

161. Glycine transport via facillitated diffusion
   Glycine [cytosol] ⇌ Glycine [periplasm]

162. Glutathione export via ABC system (cytoplasm to periplasm)
   ATP [cytosol] + Reduced glutathione [cytosol] + H2O [cytosol] → ADP [cytosol] + Reduced glutathione [periplasm] + H+ [cytosol] + Phosphate [cytosol]
   Genes: k79_43_11 or (k79_111_112 and k79_62_13) or (k79_111_15 and k79_62_13) or (k79_43_10 and k79_62_13)

163. Reduced glutathione via ABC system (periplasm)
   ATP [cytosol] + Reduced glutathione [periplasm] + H2O [cytosol] → ADP [cytosol] + Reduced glutathione [cytosol] + H+ [cytosol] + Phosphate [cytosol]
   Genes: (k79_113_36 and k79_119_8 and k79_74_20 and k79_74_21) or (k79_119_6 and k79_119_8 and k79_14_12 and k79_74_20) or (k79_119_6 and k79_119_8 and k79_74_20 and k79_74_21)

164. L-isoleucine transport via ABC system (periplasm)
   ATP [cytosol] + H2O [cytosol] + L-Isoleucine [periplasm] → ADP [cytosol] + H+ [cytosol] + L-Isoleucine [cytosol] + Phosphate [cytosol]
   Genes: k79_106_67 or k79_111_21 or k79_121_69 or k79_70_42 or (k79_4_6 and k79_89_11)

165. L-isoleucine transport out via proton antiport (periplasm)
   H+ [periplasm] + L-Isoleucine [cytosol] → H+ [cytosol] + L-Isoleucine [periplasm]
   Genes: k79_62_9

166. L-isoleucine reversible transport via proton symport (periplasm)
   H+ [periplasm] + L-Isoleucine [periplasm] → H+ [cytosol] + L-Isoleucine [cytosol]
   Genes: k79_27_47

167. L-leucine transport via ABC system (periplasm)
   ATP [cytosol] + H2O [cytosol] + L-Leucine [periplasm] → ADP [cytosol] + H+ [cytosol] + L-Leucine [cytosol] + Phosphate [cytosol]
   Genes: k79_106_67 or k79_111_21 or k79_121_69 or k79_129_31 or k79_70_42 or (k79_4_6 and k79_89_11)

168. L-leucine transport out via proton antiport (periplasm)
   H+ [periplasm] + L-Leucine [cytosol] → H+ [cytosol] + L-Leucine [periplasm]
   Genes: k79_62_9

169. L-leucine reversible transport via proton symport (periplasm)
   H+ [periplasm] + L-Leucine [periplasm] → H+ [cytosol] + L-Leucine [cytosol]
   Genes: k79_27_47

170. L-methionine transport via ABC system (periplasm)
   ATP [cytosol] + H2O [cytosol] + L-Methionine [periplasm] → ADP [cytosol] + H+ [cytosol] + L-Methionine [cytosol] + Phosphate [cytosol]
   Genes: (k79_4_6 and k79_89_11) or (k79_78_29 and k79_78_30) or (k79_129_42 and k79_129_43 and k79_129_44) or (k79_129_44 and k79_78_30 and k79_78_31) or (k79_78_29 and k79_78_30 and k79_78_31)

171. L-methionine tranport out via proton antiport (periplasm)
   H+ [periplasm] + L-Methionine [cytosol] → H+ [cytosol] + L-Methionine [periplasm]
   Genes: k79_62_9

172. Manganese transport in via permease (no H+)
   Manganese [cytosol] → Manganese [periplasm]
   Genes: k79_43_62

173. Manganese (Mn+2) transport in via proton symport (periplasm)
   H+ [periplasm] + Manganese [periplasm] → H+ [cytosol] + Manganese [cytosol]
   Genes: k79_121_46

174. Protoheme transport via ABC system  periplasm to cytosol
   ATP [cytosol] + H2O [cytosol] + Protoheme [periplasm] → ADP [cytosol] + H+ [cytosol] + Protoheme [cytosol] + Phosphate [cytosol]
   Genes: k79_70_114

175. Protoheme transport via ABC system (periplasm), EC 3.6.3.41
   ATP [cytosol] + H2O [cytosol] + Protoheme [cytosol] → ADP [cytosol] + H+ [cytosol] + Protoheme [periplasm] + Phosphate [cytosol]

176. Spermidine transport via ABC system (periplasm), EC 3.6.3.31
   ATP [cytosol] + H2O [cytosol] + Spermidine [periplasm] → ADP [cytosol] + H+ [cytosol] + Phosphate [cytosol] + Spermidine [cytosol]
   Genes: k79_106_9 or (k79_106_7 and k79_121_99) or (k79_106_8 and k79_121_98 and k79_74_64) or (k79_106_10 and k79_106_7 and k79_106_8 and k79_106_9)

177. Spermidine transport out via proton antiport (periplasm)
   H+ [periplasm] + Spermidine [cytosol] → H+ [cytosol] + Spermidine [periplasm]

178. L-valine transport via ABC system (periplasm)
   ATP [cytosol] + H2O [cytosol] + L-Valine [periplasm] → ADP [cytosol] + H+ [cytosol] + Phosphate [cytosol] + L-Valine [cytosol]
   Genes: k79_106_67 or k79_111_21 or k79_121_69 or k79_70_42 or (k79_4_6 and k79_89_11)

179. L-valine transport out via proton antiport (periplasm)
   H+ [periplasm] + L-Valine [cytosol] → H+ [cytosol] + L-Valine [periplasm]
   Genes: k79_62_9

180. L-valine reversible transport via proton symport (periplasm)
   H+ [periplasm] + L-Valine [periplasm] → H+ [cytosol] + L-Valine [cytosol]
   Genes: k79_27_47

Subsystem: Transport, Inner Membrane